Amino acid metabolism in an organism or community that the file does not name
Subsystem of iEco1053_core (laurashub/BMI206IndividualProject), a genome-scale metabolic model of an organism or community that the file does not name. It holds 3 reactions and 5 genes.

1. formylmethionine deformylase (r_FMETDF)
   Unnamed6 + H2O → Formate + L-Methionine  (cytosol)
   Genes: ABE2A1b

2. selenate reductase (r_SELRED)
   H+ + selenate → H2O + selenite  (cytosol)
   Genes: ABE24f3 and b2878 and b2880

3. 2-keto-4-methylthiobutyrate transamination (r_UNK4)
   2-keto-4-methylthiobutyrate + L-Glutamine + H+ + NADH → L-Glutamate + L-Methionine + NAD+  (cytosol)
   Genes: ABE1eAA